One subsystem of AGORA2 Ochrobactrum anthropi ATCC 49188, a genome-scale metabolic model of Ochrobactrum anthropi ATCC 49188, version 2.01: 9 reactions and 10 genes.
Reactions are grouped by the subsystem they have in other AGORA2 strains.

reaction | equation | compartment | EC | gene rule | PMID
acetyl-CoA C-acyltransferase (butanoyl-CoA) (r) | Acetyl-CoA + Butanoyl-CoA <-> 3-Oxohexanoyl-CoA + Coenzyme A | cytoplasm | 2.3.1.16 | g.1468.peg.3489 or g.1468.peg.2773 or g.1468.peg.2773 or g.1468.peg.3986 or g.1468.peg.3132 or g.1468.peg.407 or g.1468.peg.3489 | -
acetyl-CoA C-acyltransferase (hexanoyl-CoA) (r) | Acetyl-CoA + Hexanoyl-CoA (n-C6:0CoA) <-> 3-Oxooctanoyl-CoA + Coenzyme A | cytoplasm | 2.3.1.16 | g.1468.peg.2773 or g.1468.peg.3489 | -
acetyl-CoA C-acyltransferase (octanoyl-CoA) (r) | Acetyl-CoA + Octanoyl-CoA (n-C8:0CoA) <-> 3-Oxodecanoyl-CoA + Coenzyme A | cytoplasm | 2.3.1.16 | g.1468.peg.3489 or g.1468.peg.2773 | -
acetyl-CoA C-acyltransferase (decanoyl-CoA) (r) | Acetyl-CoA + Decanoyl-CoA (n-C10:0CoA) <-> 3-Oxododecanoyl-CoA + Coenzyme A | cytoplasm | 2.3.1.16 | g.1468.peg.3489 or g.1468.peg.2773 | -
acetyl-CoA C-acyltransferase (dodecanoyl-CoA) (r) | Acetyl-CoA + Dodecanoyl-CoA (n-C12:0CoA) <-> 3-Oxotetradecanoyl-CoA + Coenzyme A | cytoplasm | 2.3.1.16 | g.1468.peg.2773 or g.1468.peg.3489 | -
acetyl-CoA C-acyltransferase (tetradecanoyl-CoA) (r) | Acetyl-CoA + Tetradecanoyl-CoA (n-C14:0CoA) <-> 3-oxopalmitoyl-CoA(4-) + Coenzyme A | cytoplasm | 2.3.1.16 | g.1468.peg.3489 or g.1468.peg.2773 | -
fatty-acyl-ACP hydrolase | Water + Octanoyl-ACP (n-C8:0ACP) -> acyl carrier protein + proton + octanoate (n-C8:0) | cytoplasm | 3.1.2.21 | g.1468.peg.350 | -
Acetyl Coenzyme A Acp Transacylase | acyl carrier protein + Acetyl-CoA <-> Acetyl-ACP + Coenzyme A | cytoplasm | 2.3.1.38 | (g.1468.peg.1960 or g.1468.peg.4269) and g.1468.peg.1640 | -
Malonyl Coenzyme A-Acp Transacylase | acyl carrier protein + Malonyl-CoA <-> Coenzyme A + Malonyl-[acyl-carrier protein] | cytoplasm | 2.3.1.85 | g.1468.peg.4137 | -

Genes: g.1468.peg.3489, g.1468.peg.2773, g.1468.peg.3986, g.1468.peg.3132, g.1468.peg.407, g.1468.peg.1960, g.1468.peg.4269, g.1468.peg.1640, g.1468.peg.350, g.1468.peg.4137

Subsystem: Fatty acid oxidation